28133.89 (emmamglass/ProbioticsAndWomensHealth): Vitamin B6 metabolism
Organism: Prevotella nigrescens
7 reactions and 4 genes.
The model file names no subsystems; reactions are grouped by the subsystem or pathway that their identifiers have in BiGG, VMH, KEGG or MetaCyc, so a group may be only a fragment of its pathway.
Identifiers like metz:METMT2_0748 are KEGG genes, often of other species, which seem to stand in for this genome's matching genes.

reaction | equation | compartment | EC | gene rule | PMID
1.4.3.5 (Plastidal) | Pyridoxine phosphate + O2 → Pyridoxal phosphate + H2O2 | cytosol | 1.4.3.5 | metz:METMT2_0748 | -
1.4.3.5 (Plastidal) | Pyridoxamine phosphate + H2O + O2 → NH3 + Pyridoxal phosphate + H2O2 | cytosol | 1.4.3.5 | metz:METMT2_0748 | -
Pyridoxine:oxygen oxidoreductase (deaminating) | Pyridoxol + O2 → Pyridoxal + H2O2 | cytosol | 1.1.3.12, 1.4.3.5 | metz:METMT2_0748 | -
Pyridoxamine:oxygen oxidoreductase (deaminating) | PM + H2O + O2 → NH3 + H2O2 + Pyridoxal | cytosol | 1.4.3.5 | metz:METMT2_0748 | -
O-Phospho-4-hydroxy-L-threonine:2-oxoglutarate aminotransferase | 4-(Phosphonooxy)-threonine + 2-Oxoglutarate ⇌ 2-Oxo-3-hydroxy-4-phosphobutanoate + L-Glutamate | cytosol | 2.6.1.52 | pmz:HMPREF0659_A6813 | -
NAD-dependent threonine 4-phosphate dehydrogenase | NAD + 4-(Phosphonooxy)-threonine ⇌ 2-Amino-3-oxo-4-phosphonooxybutyrate + NADH + H+ | cytosol | 1.1.1.262 | pit:PIN17_A1189 or rhj:HZY79_12550 | -
rxn05116 | H+ + 2-Amino-3-oxo-4-phosphonooxybutyrate → 3-Amino-2-oxopropyl phosphate + CO2 | cytosol | - | pit:PIN17_A1189 or rhj:HZY79_12550 | -

Genes: metz:METMT2_0748, pmz:HMPREF0659_A6813, pit:PIN17_A1189, rhj:HZY79_12550